KBase model GCF_000017265.1, a genome-scale metabolic model of Phenylobacterium zucineum HLK1: subsystems with one or two reactions
The model file names no subsystems; reactions are grouped by the subsystem or pathway that their identifiers have in BiGG, VMH, KEGG or MetaCyc, so a group may be only a fragment of its pathway.

- NADP + (S)-3-Hydroxybutyryl-CoA <=> NADPH + H+ + Acetoacetyl-CoA in the cytosol. (S)-3-Hydroxybutanoyl-CoA:NADP+ oxidoreductase (EC 1.1.1.157), encoded by PHZ_RS17475.
Subsystem: Benzoate degradation

- H2O + ATP + GTP + Sulfate <=> Phosphate + PPi + GDP + H+ + APS in the cytosol. Sulfate adenyltransferase, encoded by PHZ_RS12530 and PHZ_RS12525.
- H2S2O3 + O-Acetyl-L-serine + trdrd => Acetate + H+ + Sulfite + L-Cysteine + trdox in the cytosol. O3-acetyl-L-serine:thiosulfate 2-amino-2-carboxyethyltransferase (reducing, L-cysteine-forming) (EC 2.5.1.47, 2.5.1.49), encoded by PHZ_RS18570.
Subsystem: Cysteine Metabolism

- D-Arabinose5-phosphate <=> D-Ribulose5-phosphate in the cytosol. D-arabinose-5-phosphate aldose-ketose-isomerase (EC 5.3.1.13), encoded by PHZ_RS16420.
Subsystem: superpathway of (Kdo)2-lipid A biosynthesis

- H2O + PPi => 2 Phosphate + H+ in the cytosol. diphosphate phosphohydrolase (EC 3.6.1.1), encoded by PHZ_RS19055.
Subsystem: (aminomethyl)phosphonate degradation

- L-Serine + Homocysteine <=> H2O + Cystathionine in the cytosol. L-Serine hydro-lyase (adding homocysteine) (EC 4.2.1.22), encoded by PHZ_RS00395.
Subsystem: Methionine Metabolism

- H2O + L-Arabinono-1,4-lactone => H+ + L-Arabinonate in the cytosol. L-Arabinono-1,4-lactone lactonohydrolase (EC 3.1.1.15), encoded by PHZ_RS20145.
- L-Arabinonate => H2O + 2-Dehydro-3-deoxy-L-pentonate in the cytosol. L-Arabinonate hydro-lyase (EC 4.2.1.25), encoded by PHZ_RS11385.
Subsystem: Ascorbate and aldarate metabolism

- H2O + Inositol 1-phosphate => Phosphate + L-Inositol in the cytosol. 1D-myo-Inositol 1-phosphate phosphohydrolase (EC 3.1.3.25), encoded by PHZ_RS17740.
- H2O + Inositol 4-phosphate => Phosphate + L-Inositol in the cytosol. 1D-myo-Inositol 4-phosphate phosphohydrolase (EC 3.1.3.25), encoded by PHZ_RS17740.
Subsystem: Inositol phosphate metabolism

- S-Dihydroorotate + Menaquinone 8 => Orotate + Menaquinol 8 in the cytosol. dihydroorotic acid (menaquinone-8) (EC 1.3.3.1), encoded by PHZ_RS02385.
Subsystem: Purine and Pyrimidine Biosynthesis

- H2O + D-fructose-1,6-bisphosphate => Phosphate + D-fructose-6-phosphate in the cytosol. D-Fructose-1,6-bisphosphate 1-phosphohydrolase (EC 3.1.3.11), encoded by PHZ_RS09070.
- D-fructose-1,6-bisphosphate <=> Glycerone-phosphate + Glyceraldehyde3-phosphate in the cytosol. D-fructose-1,6-bisphosphate D-glyceraldehyde-3-phosphate-lyase (glycerone-phosphate-forming) (EC 4.1.2.13), encoded by PHZ_RS17695.
Subsystem: Methane metabolism

- L-Glutamate + L-3-Cyanoalanine <=> H2O + gamma-Glutamyl-beta-cyanoalanine in the cytosol. (5-Glutamyl)-peptide:amino-acid 5-glutamyltransferase (EC 2.3.2.2), encoded by PHZ_RS02405 and PHZ_RS02830.
Subsystem: Cyanoamino acid metabolism

- Muconolactone <=> H+ + cis,cis-Muconate in the cytosol. 2,5-Dihydro-5-oxofuran-2-acetate lyase (decyclizing) (EC 5.5.1.1), encoded by PHZ_RS16680 and PHZ_RS11055.
Subsystem: catechol degradation to beta-ketoadipate

- Glycerol-3-phosphate + strcoa => CoA + 1-octadecanoyl-sn-glycerol 3-phosphate in the cytosol. acyl-CoA:sn-glycerol-3-phosphate 1-O-acyltransferase (EC 2.3.1.15), encoded by PHZ_RS07265 and PHZ_RS09170.
Subsystem: superpathway of phospholipid biosynthesis I (bacteria)

- ATP + NH3 + Undecaprenyl-diphospho-N-acetylmuramoyl-(N-acetylglucosamine)-L-alanyl-D-glutamyl-L-lysyl-D-alanyl-D-alanine => ADP + Phosphate + H+ + Undecaprenyl-diphospho-N-acetylmuramoyl-(N-acetylglucosamine)-L-alanyl-D-glutaminyl-L-lysyl-D-alanyl-D-alanine in the cytosol. Undecaprenyl-diphospho-N-acetylmuramoyl-(N-acetylglucosamine)- (EC 6.3.1.2), encoded by PHZ_RS08660.
Subsystem: Peptidoglycan Metabolism

- H+ [extracellular space] + Uridine [extracellular space] <=> H+ [cytosol] + Uridine [cytosol]. Uridine permease, encoded by PHZ_RS04840.
Subsystem: Transport, periplasmatic

- NAD + BDOH <=> NADH + H+ + ACTN in the cytosol. (R,R)-Butane-2,3-diol:NAD+ oxidoreductase (EC 1.1.1.4), encoded by PHZ_RS08575.
- ATP + CoA + Acetoacetate => PPi + AMP + H+ + Acetoacetyl-CoA in the cytosol. Acetoacetate:CoA ligase (AMP-forming) (EC 6.2.1.16), encoded by PHZ_RS13900 and PHZ_RS03990 and PHZ_RS16965 and PHZ_RS11250 and PHZ_RS18260 and PHZ_RS13945 and PHZ_RS07410 and PHZ_RS06385 and PHZ_RS03070 and PHZ_RS11660 and PHZ_RS10495 and PHZ_RS06225 and PHZ_RS13935 and PHZ_RS11330 and PHZ_RS13910 and PHZ_RS14135 and PHZ_RS03225 and PHZ_RS14005 and PHZ_RS09580 and PHZ_RS15060.
Subsystem: Butanoate metabolism

- 2 H+ + 2 O2- => O2 + H2O2 in the cytosol. Superoxide:superoxide oxidoreductase (EC 1.15.1.1), encoded by PHZ_RS05995 or PHZ_RS05060.
Subsystem: superoxide radicals degradation

- H2O + GTP => Formate + H+ + 7,8-Dihydroneopterin 3'-triphosphate in the cytosol. GTP 7,8-8,9-dihydrolase (EC 3.5.4.16), encoded by PHZ_RS17295 and PHZ_RS02265 and PHZ_RS20275.
- 1-4-Dihydroxy-2-naphthoate + Farnesylfarnesylgeraniol => CO2 + PPi + 2-Demethylmenaquinol 8 in the cytosol. 1,4-dihydroxy-2-naphthoate octaprenyltransferase (EC 2.5.1.74), no gene assigned.
Subsystem: superpathway of chorismate metabolism

- Fumarate + Menaquinol 8 <=> Succinate + Menaquinone 8 in the cytosol. fumarate reductase (EC 1.3.99.1), encoded by PHZ_RS01155 or (PHZ_RS01150 and PHZ_RS01145) or (PHZ_RS01160 and PHZ_RS01155).
- Fumarate + 2-Demethylmenaquinol 8 <=> Succinate + 2-Demethylmenaquinone 8 in the cytosol. fumarate reductase (EC 1.3.99.1), encoded by PHZ_RS01155 or (PHZ_RS01150 and PHZ_RS01145) or (PHZ_RS01160 and PHZ_RS01155).
Subsystem: Citric Acid Cycle

- NADH [cytosol] + 4.5 H+ [cytosol] + Ubiquinone-8 [cytosol] <=> NAD [cytosol] + 3.5 H+ [extracellular space] + Ubiquinol-8 [cytosol]. NADH dehydrogenase (ubiquinone-8 & 3.5 protons) (EC 1.6.5.3), encoded by PHZ_RS09935 and PHZ_RS09900 and PHZ_RS09905 and PHZ_RS09910 and PHZ_RS09925 and PHZ_RS09930 and PHZ_RS09860 and PHZ_RS09920 and PHZ_RS09885 and PHZ_RS09880 and PHZ_RS09895 and PHZ_RS09865 and PHZ_RS09875.
Subsystem: Oxidoreduction of electron transfer metabolites

- Isopentenyldiphosphate + Farnesyldiphosphate => PPi + H+ + trans,trans,cis-Geranylgeranyl diphosphate in the cytosol. Farnesyl diphosphate:Isopentenyl diphosphate farnesyl cistransferase (EC 2.5.1.-), encoded by PHZ_RS09775.
Subsystem: rubber biosynthesis

- 3 H+ + kdo2-lipid a + ADP-L-glycero-D-manno-heptose => ADP + heptosyl-kdo2-lipidA in the cytosol. heptosyltransferase I (LPS core synthesis) (EC 2.4.-.-), no gene assigned.
- ADP-L-glycero-D-manno-heptose + heptosyl-kdo2-lipidA <=> ADP + heptosyl-heptosyl-kdo2-lipidA in the cytosol. heptosyltransferase II (LPS core synthesis) (EC 2.-.-.-), encoded by PHZ_RS03095 and PHZ_RS16480.
Subsystem: Lipid A-core biosynthesis (E. coli K-12)

- H2O + FAD + H+ + D-Alanine <=> NH3 + Pyruvate + FADH2 in the cytosol. D-Amino acid dehydrogenase (EC 1.4.99.1), encoded by PHZ_RS00340.
Subsystem: Alanine and Aspartate Metabolism

- NADH + H+ + (2E)-Hexadecenoyl-CoA => NAD + Palmitoyl-CoA in the cytosol. acyl-CoA dehydrogenase (hexadecanoyl-CoA), encoded by PHZ_RS06475 and PHZ_RS06620 and PHZ_RS10565 and PHZ_RS16755 and PHZ_RS13840 and PHZ_RS17235 and PHZ_RS02120 and PHZ_RS04870.
Subsystem: Lipids

- NAD + 6-Phospho-D-gluconate <=> NADH + CO2 + D-Ribulose5-phosphate in the cytosol. rxn11040 (EC 1.1.1.343, 1.1.1.44), encoded by PHZ_RS20545.
Subsystem: heterolactic fermentation

- ADP [cytosol] + Phosphate [cytosol] + 4 H+ [extracellular space] <=> H2O [cytosol] + ATP [cytosol] + 3 H+ [cytosol]. F(1)-ATPase (EC 3.6.3.14, 7.1.2.2), encoded by PHZ_RS01310 and PHZ_RS01320 and PHZ_RS01305 and PHZ_RS01315 and PHZ_RS03145 and PHZ_RS01325.
Subsystem: ATP biosynthesis

- S-Adenosyl-L-methionine + UroporphyrinogenIII <=> S-Adenosyl-homocysteine + H+ + Precorrin 1 in the cytosol. S-adenosyl-L-methionine:uroporphyrinogen-III C-methyltransferase (EC 2.1.1.107), encoded by PHZ_RS01575 and PHZ_RS05300 and PHZ_RS11215.
- S-Adenosyl-L-methionine + Precorrin 1 <=> S-Adenosyl-homocysteine + Precorrin 2 in the cytosol. S-adenosyl-L-methionine:precorrin-1 C-methyltransferase (EC 2.1.1.107), encoded by PHZ_RS01575 and PHZ_RS05300 and PHZ_RS11215.
Subsystem: adenosylcobalamin biosynthesis II (aerobic)

- H+ + L-Tyrosine => CO2 + Tyramine in the cytosol. L-tyrosine carboxy-lyase (tyramine-forming) (EC 4.1.1.25, 4.1.1.28), encoded by PHZ_RS03785.
Subsystem: Tyrosine metabolism

- D-Lactate + Ubiquinone-8 => Pyruvate + Ubiquinol-8 in the cytosol. D-lactate dehydrogenase (EC 1.1.-.-, 1.1.2.4, 1.1.5.-), encoded by PHZ_RS20410.
Subsystem: superpathway of methylglyoxal degradation

- NADH + H+ + Ubiquinone-8 => NAD + Ubiquinol-8 in the cytosol. dihydronicotinamide adenine dinucleotide-coenzyme Q reductase (EC 1.6.5.2, 1.6.5.3, 1.6.5.9), encoded by PHZ_RS05215.
- Succinate + Ubiquinone-8 <=> Fumarate + Ubiquinol-8 in the cytosol. fumarate reductase complex (i.e. FRD, involved in anaerobic respiration, repressed in aerobic respiration) (EC 1.3.5.1, 1.3.99.1), encoded by PHZ_RS01155 or (PHZ_RS01150 and PHZ_RS01145) or (PHZ_RS01160 and PHZ_RS01155).
Subsystem: aerobic respiration I (cytochrome c)

- NAD + CoA + ACTN <=> NADH + Acetyl-CoA + H+ + Acetaldehyde in the cytosol. acetyl-CoA:acetoin O-acetyltransferase (EC 2.3.1.190), encoded by PHZ_RS11680 and PHZ_RS11675.
Subsystem: acetoin degradation

- H2O + ATP + Selenide <=> Phosphate + AMP + 2 H+ + Selenophosphate in the cytosol. ATP:selenide, water phosphotransferase (EC 2.7.9.3), encoded by PHZ_RS06535.
Subsystem: Selenocompound metabolism

- Homocysteine + S-Methyl-L-methionine <=> 2 L-Methionine + H+ in the cytosol. S-methylmethionine homocysteine transmethylase (EC 2.1.1.10), encoded by PHZ_RS07010.
Subsystem: L-methionine salvage from L-homocysteine

- NADH + H+ + (2E)-Hexenoyl-CoA => NAD + Hexanoyl-CoA in the cytosol. trans-2-hexenoyl-CoA  reductase (NAD+) (EC 1.3.1.44), encoded by PHZ_RS06475 and PHZ_RS06620 and PHZ_RS10565 and PHZ_RS16755 and PHZ_RS13840 and PHZ_RS17235 and PHZ_RS02120 and PHZ_RS04870.
Subsystem: pyruvate fermentation to hexanol (engineered)

- ATP + CoA + ocdca => PPi + AMP + H+ + strcoa in the cytosol. acyl-coenzyme A ligase (EC 6.2.1.3), encoded by PHZ_RS13900 and PHZ_RS03990 and PHZ_RS11250 and PHZ_RS18260 and PHZ_RS13945 and PHZ_RS07410 and PHZ_RS06385 and PHZ_RS11660 and PHZ_RS03070 and PHZ_RS16965 and PHZ_RS10495 and PHZ_RS06225 and PHZ_RS11330 and PHZ_RS13910 and PHZ_RS14135 and PHZ_RS03225 and PHZ_RS13935 and PHZ_RS09580 and PHZ_RS14005 and PHZ_RS15060.
- ATP + CoA + Myristic acid => PPi + AMP + H+ + Myristoyl-CoA in the cytosol. acyl-coenzyme A ligase (EC 6.2.1.3), encoded by PHZ_RS13900 and PHZ_RS03990 and PHZ_RS11250 and PHZ_RS18260 and PHZ_RS13945 and PHZ_RS07410 and PHZ_RS06385 and PHZ_RS11660 and PHZ_RS03070 and PHZ_RS16965 and PHZ_RS10495 and PHZ_RS06225 and PHZ_RS11330 and PHZ_RS13910 and PHZ_RS14135 and PHZ_RS03225 and PHZ_RS13935 and PHZ_RS09580 and PHZ_RS14005 and PHZ_RS15060.
Subsystem: long-chain fatty acid activation

- FADH2 + Methacrylyl-CoA => FAD + H+ + Isobutyryl-CoA in the cytosol. isobutyryl-CoA dehydrogenase (EC 1.3.8.-), encoded by PHZ_RS09280.
Subsystem: L-valine degradation I

- NAD + 3-Hydroxyisobutyrate <=> NADH + H+ + 3-Oxo-2-methylpropanoate in the cytosol. 3-Hydroxy-2-methylpropanoate:NAD+ oxidoreductase (EC 1.1.1.31), encoded by PHZ_RS09270 or PHZ_RS17825.
- NAD + 2-Isopropylmalate => NADH + CO2 + 4MOP in the cytosol. 3-isopropylmalate dehydrogenase, no gene assigned.
Subsystem: Valine, leucine, and isoleucine metabolism

- CO2 + H+ + Succinyl-CoA + Reducedferredoxin <=> CoA + 2-Oxoglutarate + Oxidizedferredoxin in the cytosol. 2-oxoglutarate synthase (rev) (EC 1.2.7.3), encoded by PHZ_RS09365 or PHZ_RS09360.
Subsystem: Central Metabolism

- Fumarate + FADH2 => FAD + Succinate + H+ in the cytosol. Succinate:(acceptor) oxidoreductase (EC 1.3.99.1), encoded by PHZ_RS01145 or PHZ_RS01150 or (PHZ_RS01160 and PHZ_RS01155).
Subsystem: Carbon fixation pathways in prokaryotes

- NAD + CoA + 2-Oxoglutarate <=> NADH + CO2 + Succinyl-CoA in the cytosol. 2-Oxoglutarate dehydrogenase complex (EC 1.2.1.M9, 1.2.4.2, 1.8.1.4), encoded by PHZ_RS00865 or PHZ_RS18465 or PHZ_RS00870.
Subsystem: superpathway of cytosolic glycolysis (plants), pyruvate dehydrogenase and TCA cycle

- UDP-glucose + D-glucose-6-phosphate <=> UDP + Trehalose 6-phosphate in the cytosol. UDPglucose:D-glucose-6-phosphate 1-alpha-D-glucosyltransferase (EC 2.4.1.15), encoded by PHZ_RS18055 and PHZ_RS10005.
Subsystem: trehalose biosynthesis I

- AMP + Triphosphate <=> ADP + PPi in the cytosol. adenylate kinase (Inorganic triphosphate), encoded by PHZ_RS06915.
Subsystem: Nucleotide Metabolism

- H2O + 4-Nitrophenyl phosphate => Phosphate + PNP in the cytosol. 4-Nitrophenyl phosphate phosphohydrolase (EC 3.1.3.1, 3.1.3.2, 3.1.3.41), encoded by PHZ_RS21480 and PHZ_RS20690 and PHZ_RS02655 and PHZ_RS21445 and PHZ_RS21500 and PHZ_RS21705 and PHZ_RS21630 and PHZ_RS01300 and PHZ_RS10535 and PHZ_RS05735 and PHZ_RS21835 and PHZ_RS01995 and PHZ_RS21825 and PHZ_RS06605 and PHZ_RS21730 and PHZ_RS21660 and PHZ_RS05505 and PHZ_RS09985 and PHZ_RS21865 and PHZ_RS21545 and PHZ_RS21840 and PHZ_RS21575 and PHZ_RS07130.
Subsystem: Aminobenzoate degradation

- S-Dihydroorotate + Ubiquinone-8 => Orotate + Ubiquinol-8 in the cytosol. (S)-dihydroorotate:quinone oxidoreductase (EC 1.3.3.1, 1.3.5.2), encoded by PHZ_RS02385.
Subsystem: superpathway of histidine, purine, and pyrimidine biosynthesis

- K+ [extracellular space] <=> K+ [cytosol]. Potassium uptake (EC 1.A.1.-.-), encoded by PHZ_RS11805 and PHZ_RS16685 and PHZ_RS21125.
Subsystem: Transport, Outer Membrane Porin

- NADP + H+ + Reducedferredoxin <=> NADPH + Oxidizedferredoxin in the cytosol. Ferredoxin:NADP+ oxidoreductase (EC 1.18.1.2), encoded by PHZ_RS11190.
Subsystem: Respiration

- ATP + Formate + GAR => ADP + Phosphate + H+ + N-Formyl-GAR in the cytosol. glycinamide ribonucleotide transformylase (EC 2.1.2.-), encoded by PHZ_RS17680.
Subsystem: superpathway of purine nucleotides de novo biosynthesis II

- NADP + D-glucose-6-phosphate <=> NADPH + H+ + 6-phospho-D-glucono-1-5-lactone in the cytosol. D-glucose-6-phosphate:NADP+ 1-oxidoreductase (EC 1.1.1.363, 1.1.1.49), encoded by PHZ_RS18045.
Subsystem: pentose phosphate pathway (oxidative branch) I

- ATP + CoA + octadecenoate => PPi + AMP + Octadecenoyl-CoA in the cytosol. fatty-acid--CoA ligase (octadecenoate), encoded by PHZ_RS13900 and PHZ_RS03990 and PHZ_RS16965 and PHZ_RS06225 and PHZ_RS11250 and PHZ_RS18260 and PHZ_RS10495 and PHZ_RS03070 and PHZ_RS06385 and PHZ_RS07410 and PHZ_RS13945 and PHZ_RS13935 and PHZ_RS11660 and PHZ_RS14135 and PHZ_RS13910 and PHZ_RS11330 and PHZ_RS03225 and PHZ_RS14005 and PHZ_RS09580 and PHZ_RS15060.
Subsystem: Fatty acid activation

- NADPH + NH3 + 2 H+ + tetrahydrodipicolinate => NADP + meso-2,6-Diaminopimelate in the cytosol. diaminopimelate dehydrogenase, no gene assigned.
Subsystem: Threonine and Lysine Metabolism

- H2O + NADP + p-Hydroxybenzaldehyde => NADPH + 2 H+ + 4-Hydroxybenzoate in the cytosol. 4-Hydroxybenzaldehyde:NADP+ oxidoreductase (EC 1.2.1.7), no gene assigned.
Subsystem: Toluene degradation

- 15 NADPH + Acetyl-CoA + 22 H+ + 8 Malonyl-CoA => 7 H2O + 15 NADP + 9 CoA + 8 CO2 + octadecenoate in the cytosol. b-ketoacyl synthetase (n-C18:1), no gene assigned.
Subsystem: Fatty acid synthesis

- Pyruvate + L-Aspartate4-semialdehyde => 2 H2O + H+ + Dihydrodipicolinate in the cytosol. L-Aspartate-4-semialdehyde hydro-lyase (adding pyruvate and cyclizing) (EC 4.2.1.52), no gene assigned.
Subsystem: L-lysine biosynthesis I

- Ca2+ [extracellular space] + H+ [cytosol] => Ca2+ [cytosol] + H+ [extracellular space]. calcium transport in/out via proton antiporter (EC 2.A.19.-.-), no gene assigned.
Subsystem: Transport, extracellular

- D-Glucose [extracellular space] + H+ [extracellular space] => D-Glucose [cytosol] + H+ [cytosol]. D-glucose transport in via proton symport, no gene assigned.
Subsystem: 1,3-propanediol biosynthesis (engineered)

- Isopentenyldiphosphate + all-trans-Hexaprenyl diphosphate => PPi + H+ + all-trans-Heptaprenyl diphosphate in the cytosol. trans-hexaprenyltranstransferase (EC 2.5.1.-, 2.5.1.30), no gene assigned.
Subsystem: Teichoic acid biosynthesis